Organism: Saccharomyces cerevisiae
Category: Metabolite Pathway / Metabolic

Summary
The biosynthesis of cardiolipin (CL) begins in the endoplasmic reticulum. Glycerone phosphate interacts with an NADPH resulting in the release of NADP and glycerol 3-phosphate. Glycerol 3-phosphate reacts with glycerol-3-phosphate O-acyltransferase resulting in the release of 1-acyl-sn-glycerol 3-phosphate (lysophosphatidic acid or LysoPA). The resulting compound reacts with an acyl-CoA via lysophosphatidate acyltransferase, resulting in the release of a phosphatidic acid (PA or 1,2-diacyl-sn-glycerol 3-phosphate). Phosphatidic acid is transported to the mitochondrial outer membrane. Once in, it gets transported into the mitochondrial inner membrane. The phosphatidic acid reacts with cytidine triphosphate through a phosphatidate cytidyltransferase resulting in the release of a CDP-diacylglycerol (CDP-DG). The resulting compound reacts with a glycerol 3-phosphate through a CDP-diacylglycerol-glycerol-3-phosphate 3-phosphatidyltransferase resulting in the release of cytidine monophosphate and phosphatidylglycerophosphate (PGP). PGP reacts with phosphatidylglycerophosphatase GEP4 resulting in the release of phosphatidylglycerol (PG). PG reacts with a CDP-DG through a cardiolipin synthase resulting in the release of CL and cytidine monophosphate. Cardiolipin remodelling begins with the removal of an acyl chain to form 1-monolysocardiolipin (1-MLCL) via the lipase Cld1p. This is followed by the enzyme Taz1p transferring an acyl chain from a phospholipid (e.g. phosphatidylcholine) to reform cardiolipin.

Reactions
1. Hydrogen Ion + Glycerone phosphate + NADPH => NADP + Glycerol 3-phosphate
2. (2E)-Hexadecenoyl-CoA + Glycerol 3-phosphate => Coenzyme A + 1-palmitoylglycerol 3-phosphate; enzyme: Glycerol-3-phosphate O-acyltransferase (GPT2, SCT1)
3. Palmityl-CoA + 1-palmitoylglycerol 3-phosphate => Coenzyme A + PA(14:1(11Z)/16:0); enzyme: oleoyl-CoA: lysophosphatidate acyltransferase (LOA1, ALE1, TGL4, SLC1, TGL5)
4. Transport: PA(14:1(11Z)/16:0) [Mitochondrial Outer Membrane] => PA(14:1(11Z)/16:0) [Inner Membrane]; transporter: Ups1/Mdm35p heterodimer (UPS1, MDM35)
5. Transport: PA(14:1(11Z)/16:0) [Endoplasmic Reticulum] => PA(14:1(11Z)/16:0) [Mitochondrial Outer Membrane]; transporter: ERMES COMPLEX (MMM1, MDM12, MDM10, MDM34)
6. PA(14:1(11Z)/16:0) + Cytidine triphosphate + Hydrogen Ion => CDP-DG(14:1(11Z)/16:0) + Pyrophosphate; enzyme: Phosphatidate cytidylyltransferase (CDS1, TAM41); EC 2.7.7.41
7. CDP-DG(14:1(11Z)/16:0) + Glycerol 3-phosphate => Cytidine monophosphate + PGP(14:1(11Z)/16:0) + Hydrogen Ion; enzyme: CDP-diacylglycerol--glycerol-3-phosphate 3-phosphatidyltransferase (PGS1); EC 2.7.8.5
8. Water + PGP(14:1(11Z)/16:0) => PG(14:1(11Z)/16:0) + Phosphate; enzyme: Phosphatidylglycerophosphatase GEP4, mitochondrial (GEP4); EC 3.1.3.27
9. PG(14:1(11Z)/16:0) + CDP-DG(16:1(9Z)/22:1(9Z)) => Cytidine monophosphate + Hydrogen Ion + CL(14:1(11Z)/16:0/16:1(9Z)/22:1(9Z)); enzyme: Cardiolipin synthase (CMP-forming) (CRD1); EC 2.7.8.41
10. CL(14:1(11Z)/16:0/16:1(9Z)/22:1(9Z)) => CL(14:1(11Z)/16:0/16:1(9Z)/22:1(9Z)) (the change is not specified)
11. CL(14:1(11Z)/16:0/16:1(9Z)/22:1(9Z)) => 1-MLCL(0:0/16:0/16:0/16:0); enzyme: lipase Cldp1 (CENPK1137D_3078)
12. 1-MLCL(0:0/16:0/16:0/16:0) => 2-MLCL(16:0/16:0/16:0/0:0)
13. 2-MLCL(16:0/16:0/16:0/0:0) => 2-MLCL(16:0/16:0/16:0/0:0) (the change is not specified)
14. 2-MLCL(16:0/16:0/16:0/0:0) => CL(14:1(11Z)/16:0/16:1(9Z)/22:1(9Z)); enzyme: transacylase Taz1p (CENPK1137D_1833)

Proteins
Glycerol-3-phosphate O-acyltransferase 2 (GPT2, P36148); Glycerol-3-phosphate O-acyltransferase 1 (SCT1, P32784); acyl-CoA:lyso-phospholipid acyltransferase (ALE1, Q08548); Probable 1-acyl-sn-glycerol-3-phosphate acyltransferase (SLC1, P33333); Lipase 4 (TGL4, P36165); Lysophosphatidic acid:oleoyl-CoA acyltransferase 1 (LOA1, Q06508); Lipase 5 (TGL5, Q12043); CDP-diacylglycerol--glycerol-3-phosphate 3-phosphatidyltransferase (PGS1, P25578); Phosphatidate cytidylyltransferase, mitochondrial (TAM41, P53230); Phosphatidylglycerophosphatase GEP4, mitochondrial (GEP4, P38812); Protein UPS1, mitochondrial (UPS1, Q05776); Mitochondrial distribution and morphology protein 34 (MDM34, P53083); Phosphatidate cytidylyltransferase (CDS1, P38221); Mitochondrial distribution and morphology protein 35 (MDM35, O60200); Maintenance of mitochondrial morphology protein 1 (MMM1, P41800); Mitochondrial distribution and morphology protein 10 (MDM10, P18409); Mitochondrial distribution and morphology protein 12 (MDM12, Q92328); Cardiolipin synthase (CMP-forming) (CRD1, Q07560); lipase Cldp1 (CENPK1137D_3078, N1P9W4); transacylase Taz1p (CENPK1137D_1833, N1NWI7)

Metabolites
(2E)-Hexadecenoyl-CoA; 1-MLCL(0:0/16:0/16:0/16:0); 1-palmitoylglycerol 3-phosphate; 2-MLCL(16:0/16:0/16:0/0:0); CDP-DG(14:1(11Z)/16:0); CDP-DG(16:1(9Z)/22:1(9Z)); CL(14:1(11Z)/16:0/16:1(9Z)/22:1(9Z)); Coenzyme A; Cytidine monophosphate; Cytidine triphosphate; Glycerol 3-phosphate; Glycerone phosphate; Hydrogen Ion; NADP; NADPH; PA(14:1(11Z)/16:0); PG(14:1(11Z)/16:0); PGP(14:1(11Z)/16:0); Palmityl-CoA; Phosphate; Pyrophosphate; Water

References
PMID 8196651, PMID 7961476, PMID 15210723, PMID 7476212, PMID 8789261, PMID 9169874, PMID 11544256, PMID 8196765, PMID 24374639, PMID 7608137, PMID 1332308, PMID 8972579, PMID 8203164

Pathway: Cardiolipin Biosynthesis CL(14:1(11Z)/16:0/16:1(9Z)/22:1(9Z)) (SMP0009150, PW010008)